EMBL GEMs Staphylococcus sciuri FDAARGOS 285: Methionine Metabolism
Organism: Staphylococcus sciuri FDAARGOS 285
20 reactions and 15 genes.
The model file names no subsystems; reactions are grouped by the subsystem or pathway that their identifiers have in BiGG, VMH, KEGG or MetaCyc, so a group may be only a fragment of its pathway.

reaction | equation | compartment | EC | gene rule | PMID
HSERTA: Homoserine O trans acetylase | Acetyl-CoA + L-Homoserine ⇌ CoA + O Acetyl L homoserine | cytosol | 2.3.1.31 | WP_058591663.1 or WP_088592631.1 | -
AHSERL2: O acetylhomoserine  thiol  lyase | Hydrogen sulfide + O Acetyl L homoserine → Acetate + H+ + L-Homocysteine | cytosol | 2.5.1.49 | WP_058591663.1 | -
CYSTS: Cystathionine beta synthase | L-Homocysteine + L-Serine → L-Cystathionine + H2O | cytosol | 4.2.1.22 | WP_058592342.1 | -
CYSTL: Cystathionine b-lyase | L-Cystathionine + H2O → L-Homocysteine + Ammonium + Pyruvate | cytosol | 4.4.1.8 | WP_088592393.1 or WP_088592619.1 | -
HCYSMT: Homocysteine S-methyltransferase | S-Adenosyl-L-methionine + L-Homocysteine → S-Adenosyl-L-homocysteine + H+ + L-Methionine | cytosol | 2.1.1.10 | WP_058592226.1 or WP_088592620.1 | -
AHCYSNS: S-adenosylhomocysteine nucleosidase | S-Adenosyl-L-homocysteine + H2O → Adenine + S-Ribosyl-L-homocysteine | cytosol | 3.2.2.9 | WP_058592271.1 | -
RHCCE: S-ribosylhomocysteine cleavage enzyme | S-Ribosyl-L-homocysteine → 4,5-dihydroxy-2,3-pentanedione + L-Homocysteine | cytosol | 4.4.1.21 | WP_048540976.1 | -
DHPTDCs: 4,5-dihydroxy-2,3-pentanedione cyclization (spontaneous) | 4,5-dihydroxy-2,3-pentanedione → H2O + 4-hydroxy-5-methyl-3(2H)-furanone | cytosol | - | none (spontaneous) | -
HCYSMT2: Homocysteine Methyltransferase | L-Homocysteine + S-Methyl-L-methionine → H+ + 2 L-Methionine | cytosol | 2.1.1.10 | WP_058592226.1 | -
METAT: Methionine adenosyltransferase | ATP + H2O + L-Methionine → S-Adenosyl-L-methionine + Phosphate + Diphosphate | cytosol | 2.5.1.6 | WP_048539513.1 | -
CYTOM: Cytosine 5 methyltransferase | S-Adenosyl-L-methionine + Cytosine ⇌ S-Adenosyl-L-homocysteine + H+ + 5-Methylcytosine | cytosol | 2.1.1.37 | - | -
METOX1s: Methionine oxidation (spontaneous) | Hydrogen peroxide + L-Methionine → H2O + L-Methionine Sulfoxide | cytosol | - | none (spontaneous) | -
METSOXR1: L-methionine-S-oxide reductase | L-Methionine Sulfoxide + Reduced thioredoxin → H2O + L-Methionine + Oxidized thioredoxin | cytosol | 1.8.4.14 | WP_058591899.1 | -
METOX2s: Methionine oxidation 2 (spontaneous) | Hydrogen peroxide + L-Methionine → H2O + L-methionine-R-sulfoxide | cytosol | - | none (spontaneous) | -
METSOXR2: L-methionine-R-sulfoxide reductase | L-methionine-R-sulfoxide + Reduced thioredoxin → H2O + L-Methionine + Oxidized thioredoxin | cytosol | 1.8.4.14 | WP_058591899.1 | -
METS: Methionine synthase | 5-Methyltetrahydrofolate + L-Homocysteine → H+ + L-Methionine + 5,6,7,8-Tetrahydrofolate | cytosol | 2.1.1.13 | WP_088592191.1 or (WP_088592620.1 and WP_088592621.1) | -
HSST: Homoserine O-succinyltransferase | L-Homoserine + Succinyl-CoA → CoA + O-Succinyl-L-homoserine | cytosol | 2.3.1.46 | - | -
SHSL1: O-succinylhomoserine lyase (L-cysteine) | L-Cysteine + O-Succinyl-L-homoserine → L-Cystathionine + H+ + Succinate | cytosol | 2.5.1.48 | WP_058591663.1 or WP_078354857.1 | -
SHSL2r: O-succinylhomoserine lyase (H2S) | Hydrogen sulfide + O-Succinyl-L-homoserine → H+ + L-Homocysteine + Succinate | cytosol | 2.5.1.48 | WP_058591663.1 | -
SHSL4r: O succinylhomoserine lyase  elimination   reversible | H2O + O-Succinyl-L-homoserine → 2-Oxobutanoate + H+ + Ammonium + Succinate | cytosol | 4.2.99.9 | WP_058592474.1 | -

Genes: WP_058592271.1, WP_058591663.1, WP_088592393.1, WP_088592619.1, WP_058592342.1, WP_058592226.1, WP_088592620.1, WP_088592631.1, WP_048539513.1, WP_088592191.1, WP_088592621.1, WP_058591899.1, WP_048540976.1, WP_078354857.1, WP_058592474.1